342002.0 (lanl/friendlyNets): Glycolysis / Gluconeogenesis
Organism: Mycobacterium arupense
13 reactions and 29 genes.
The model file names no subsystems; reactions are grouped by the subsystem or pathway that their identifiers have in BiGG, VMH, KEGG or MetaCyc, so a group may be only a fragment of its pathway.

1. GTP:oxaloacetate carboxy-lyase (adding GTP;phosphoenolpyruvate-forming), EC 4.1.1.32
   Oxaloacetate + GTP -> Phosphoenolpyruvate + CO2 + GDP  (cytosol)
   Genes: WP_046191129.1

2. beta-D-Glucose 6-phosphate ketol-isomerase, EC 5.3.1.9
   beta-D-Glucose 6-phosphate <-> D-fructose-6-phosphate  (cytosol)
   Genes: WP_046189807.1

3. (S)-Lactate:NAD+ oxidoreductase, EC 1.1.1.27
   NAD + L-Lactate <-> NADH + Pyruvate + H+  (cytosol)
   Genes: WP_046190974.1

4. pyruvate:thiamin diphosphate acetaldehydetransferase (decarboxylating), EC 1.2.4.1, 2.2.1.6, 4.1.1.1
   Pyruvate + TPP + H+ -> CO2 + 2-Hydroxyethyl-ThPP  (cytosol)
   Genes: (WP_046187763.1 and WP_276037851.1) or WP_046188309.1

5. 2-(alpha-Hydroxyethyl)thiamine diphosphate:lipoamide, EC 1.2.4.1
   2-Hydroxyethyl-ThPP + Lipoamide <-> S-Acetyldihydrolipoamide + TPP  (cytosol)
   Genes: WP_046188309.1

6. acetyl-CoA:enzyme N6-(dihydrolipoyl)lysine S-acetyltransferase, EC 2.3.1.12
   Dihydrolipoamide + Acetyl-CoA <-> CoA + S-Acetyldihydrolipoamide  (cytosol)
   Genes: WP_083070973.1

7. D-glyceraldehyde-3-phosphate aldose-ketose-isomerase, EC 5.3.1.1
   Glyceraldehyde3-phosphate <-> Glycerone-phosphate  (cytosol)
   Genes: WP_046188053.1

8. 2-Phospho-D-glycerate 2,3-phosphomutase, EC 5.4.2.1, 5.4.2.11, 5.4.2.12
   2-Phospho-D-glycerate <-> 3-Phosphoglycerate  (cytosol)
   Genes: WP_046191282.1

9. ATP:3-phospho-D-glycerate 1-phosphotransferase, EC 2.7.2.3
   ATP + 3-Phosphoglycerate <-> 1,3-Bisphospho-D-glycerate + ADP  (cytosol)
   Genes: WP_276037492.1

10. Ethanol:NAD+ oxidoreductase, EC 1.1.1.1, 1.1.1.71
   Ethanol + NAD <-> NADH + H+ + Acetaldehyde  (cytosol)
   Genes: WP_046187963.1 or WP_046187711.1 or WP_046190979.1 or WP_012394837.1 or WP_046190969.1 or WP_083070848.1 or WP_276037524.1 or WP_046188064.1 or WP_046188899.1 or WP_046187733.1 or WP_046189203.1

11. Acetaldehyde:NAD+ oxidoreductase, EC 1.2.1.3, 1.2.1.5
   H2O + NAD + Acetaldehyde -> NADH + Acetate + 2 H+  (cytosol)
   Genes: WP_046188424.1 or WP_046189677.1 or WP_046188171.1 or WP_046190656.1 or WP_046190764.1 or WP_276037841.1 or WP_046189480.1

12. Acetate:CoA ligase (AMP-forming), EC 6.2.1.1
   ATP + CoA + Acetate -> PPi + AMP + Acetyl-CoA + H+  (cytosol)
   Genes: WP_083070932.1

13. alpha-D-Glucose 1-phosphate 1,6-phosphomutase, EC 5.4.2.2, 5.4.2.5
   D-glucose-6-phosphate -> Glucose-1-phosphate  (cytosol)